Phosphatidylcholine Biosynthesis PC(14:1(9Z)/16:1(9Z)) (SMP0070012, PW071028)

Organism: Mus musculus
Category: Metabolic

Description:
Phosphatidylcholines (PC) are a class of phospholipids that incorporate a phosphocholine headgroup into a diacylglycerol backbone. They are the most abundant phospholipid in eukaryotic cell membranes and has both structural and signalling roles. In eukaryotes, there exist two phosphatidylcholine biosynthesis pathways: the Kennedy pathway and the methylation pathway. The Kennedy pathway begins with the direct phosphorylation of free choline into phosphocholine followed by conversion into CDP-choline and subsequently phosphatidylcholine. It is the major synthesis route in animals. The methylation pathway involves the 3 successive methylations of phosphatidylethanolamine to form phosphatidylcholine. The first reaction of the Kennedy pathway involves the cytosol-localized enzyme choline/ethanolamine kinase catalyzing the conversion of choline into phosphocholine. Second, choline-phosphate cytidylyltransferase, localized to the endoplasmic reticulum membrane, catalyzes the conversion of phosphocholine to CDP-choline. Last, choline/ethanolaminephosphotransferase catalyzes phosphatidylcholine biosynthesis from CDP-choline. It requires either magnesium or manganese ions as cofactors. A parallel Kennedy pathway forms phosphatidylethanolamine from ethanolamine - the only difference being a different enzyme, ethanolamine-phosphate cytidylyltransferase, catalyzing the second step. Phosphatidylethanolamine is also synthesized from phosphatidylserine in the mitochondrial membrane by phosphatidylserine decarboxylase. Phosphatidylethanolamine funnels into the methylation pathway in which phosphatidylethanolamine N-methyltransferase (PEMT) then catalyzes three sequential N-methylation steps to convert phosphatidylethanolamine to phosphatidylcholine. PEMT uses S-adenosyl-L-methionine as a methyl donor.

Reactions:
1. Ethanolamine + Adenosine triphosphate => Adenosine diphosphate + Hydrogen Ion + O-Phosphoethanolamine; catalyst: Choline kinase alpha (Chka); EC 2.7.1.82
2. Cytidine triphosphate + O-Phosphoethanolamine => CDP-Ethanolamine + Pyrophosphate; catalyst: Ethanolamine-phosphate cytidylyltransferase (Pcyt2); EC 2.7.7.14
3. CDP-Ethanolamine + DG(14:1(9Z)/16:1(9Z)/0:0) => Cytidine monophosphate + PE(14:1(9Z)/16:1(9Z)); catalyst: Choline/ethanolaminephosphotransferase 1 (Cept1)
4. Transport: PE(14:1(9Z)/16:1(9Z)) [Mitochondrial Inner Membrane] => PE(14:1(9Z)/16:1(9Z)) [Mitochondrial membrane]
5. Transport: PE(14:1(9Z)/16:1(9Z)) [Endoplasmic Reticulum Membrane] => PE(14:1(9Z)/16:1(9Z)) [Mitochondrial membrane]
6. PE(14:1(9Z)/16:1(9Z)) + S-Adenosylmethionine => S-Adenosylhomocysteine + PE-NMe(14:1(9Z)/16:1(9Z)); catalyst: Phosphatidylethanolamine N-methyltransferase (Pemt)
7. PE-NMe(14:1(9Z)/16:1(9Z)) + S-Adenosylmethionine => S-Adenosylhomocysteine + PE-NMe2(14:1(9Z)/16:1(9Z)); catalyst: Phosphatidylethanolamine N-methyltransferase (Pemt); EC 2.1.1.71
8. PE-NMe2(14:1(9Z)/16:1(9Z)) + S-Adenosylmethionine => S-Adenosylhomocysteine + PC(14:1(9Z)/16:1(9Z)); catalyst: Phosphatidylethanolamine N-methyltransferase (Pemt); EC 2.1.1.71
9. Transport: PC(14:1(9Z)/16:1(9Z)) [Endoplasmic Reticulum Membrane] => PC(14:1(9Z)/16:1(9Z)) [Mitochondrial membrane]
10. Choline + Adenosine triphosphate => Adenosine diphosphate + Phosphorylcholine; catalyst: Choline kinase alpha (Chka)
11. Cytidine triphosphate + Phosphorylcholine => CDP-Choline + Pyrophosphate; catalyst: Choline-phosphate cytidylyltransferase A (Pcyt1a); EC 2.7.7.15
12. CDP-Choline + DG(14:1(9Z)/16:1(9Z)/0:0) => Cytidine monophosphate + Hydrogen Ion + PC(14:1(9Z)/16:1(9Z)); catalyst: Choline/ethanolaminephosphotransferase 1 (Cept1)
13. PS(14:1(9Z)/16:1(9Z)) => PE(14:1(9Z)/16:1(9Z)) + Carbon dioxide; catalyst: Phosphatidylserine decarboxylase proenzyme, mitochondrial (Pisd)

Proteins:
Choline-phosphate cytidylyltransferase A (Pcyt1a, P49586); Ethanolamine-phosphate cytidylyltransferase (Pcyt2, Q922E4); Choline kinase alpha (Chka, O54804); Choline/ethanolaminephosphotransferase 1 (Cept1, Q8BGS7); Phosphatidylethanolamine N-methyltransferase (Pemt, Q61907); Phosphatidylserine decarboxylase proenzyme, mitochondrial (Pisd, Q8BSF4)

Metabolites:
Adenosine diphosphate; Adenosine triphosphate; CDP-Choline; CDP-Ethanolamine; Carbon dioxide; Choline; Cytidine monophosphate; Cytidine triphosphate; DG(14:1(9Z)/16:1(9Z)/0:0); Ethanolamine; Hydrogen Ion; O-Phosphoethanolamine; PC(14:1(9Z)/16:1(9Z)); PE(14:1(9Z)/16:1(9Z)); PE-NMe(14:1(9Z)/16:1(9Z)); PE-NMe2(14:1(9Z)/16:1(9Z)); PS(14:1(9Z)/16:1(9Z)); Phosphorylcholine; Pyrophosphate; S-Adenosylhomocysteine; S-Adenosylmethionine